Biotin metabolism in an organism or community that the file does not name
Subsystem of 1496.3066.PATRIC.KEGGprot.bhi (csbl/cdifficile_diet_interactions), a genome-scale metabolic model of an organism or community that the file does not name. It holds 3 reactions and 4 genes.
The model file names no subsystems; reactions are grouped by the subsystem or pathway that their identifiers have in BiGG, VMH, KEGG or MetaCyc, so a group may be only a fragment of its pathway.
The model names genes by KEGG entries, such as wci:WS105_0555. These are probably homologs, not this organism's own genes.

- BIOT + ATP → Biotinyl-5-AMP + PPi in the cytosol. Biotin:CoA ligase (AMP-forming) (EC 6.2.1.11, 6.3.4.10, 6.3.4.11), encoded by wci:WS105_0555 or hwc:Hqrw_3305 or cdf:CD630_35580.
- Apo-[carboxylase] + Biotinyl-5-AMP ⇌ AMP + 2 H+ + Holo-[carboxylase] in the cytosol. Biotinyl-5'-AMP:apo-[carboxylase] ligase (AMP-forming) (EC 6.3.4.10, 6.3.4.11, 6.3.4.15), encoded by wci:WS105_0555 or hwc:Hqrw_3305 or cdf:CD630_35580.
- 7-8-Diaminononanoate + ATP + CO2 → Dethiobiotin + ADP + Phosphate + 3 H+ in the cytosol. 7,8-Diaminononanoate:carbon-dioxide cyclo-ligase (EC 6.3.3.3), encoded by sgl:SG1466.